One subsystem of KBase model GCF_000011365.1, a genome-scale metabolic model of Bradyrhizobium diazoefficiens USDA 110: 3 reactions and 12 genes.
The model file names no subsystems; reactions are grouped by the subsystem or pathway that their identifiers have in BiGG, VMH, KEGG or MetaCyc, so a group may be only a fragment of its pathway.

- 2-Oxo-6-aminocaproate => H2O + H+ + delta1-Piperideine-2-carboxylate in the cytosol. 6-Amino-2-oxohexanoate cyclation, no gene assigned.
- L-Lysine <=> L-beta-Lysine in the cytosol. L-Lysine 2,3-aminomutase (EC 5.4.3.2), encoded by blr4388.
- NADH + H+ + Crotonyl-CoA => NAD + Butyryl-CoA in the cytosol. Butanoyl-CoA:(acceptor) 2,3-oxidoreductase (EC 1.3.1.44, 1.3.8.1), encoded by (bll7799 and bll7800) or (blr3448 and blr2426 and blr4419 and blr0981 and blr0138 and bll6377 and bll6791 and blr7245 and bll5737).

Subsystem: Lysine degradation